One subsystem of P2_D9 (Mvgnu/glyclact), a genome-scale metabolic model of an organism or community that the file does not name: 123 reactions and 103 genes.
The model file names no subsystems; reactions are grouped by the subsystem or pathway that their identifiers have in BiGG, VMH, KEGG or MetaCyc, so a group may be only a fragment of its pathway.

1. 2',3'-cyclic-nucleotide phosphodiesterase (UMP) (periplasm), EC 3.1.4.16
   2',3'-Cyclic UMP + H2O -> 3 UMP + H+  (periplasm)
   Genes: EIOIGFPH_03240

2. 3'-nucleotidase (UMP) (periplasm), EC 3.1.3.6
   3 UMP + H2O -> Phosphate + Uridine  (periplasm)
   Genes: EIOIGFPH_03240

3. 2',3'-cyclic-nucleotide phosphodiesterase (CMP) (periplasm), EC 3.1.4.16
   2',3'-Cyclic CMP + H2O -> 3 CMP + H+  (periplasm)
   Genes: EIOIGFPH_03240

4. 3'-nucleotidase (CMP) (periplasm), EC 3.1.3.6
   3 CMP + H2O -> Cytidine + Phosphate  (periplasm)
   Genes: EIOIGFPH_03240 or EIOIGFPH_03736

5. 2',3'-cyclic-nucleotide phosphodiesterase (AMP) (periplasm), EC 3.1.4.16
   2',3'-Cyclic AMP + H2O -> 3 AMP + H+  (periplasm)
   Genes: EIOIGFPH_03240

6. 3'-nucleotidase (AMP) (periplasm), EC 3.1.3.6
   3 AMP + H2O -> Adenosine + Phosphate  (periplasm)
   Genes: EIOIGFPH_03240 or EIOIGFPH_03736

7. 2',3'-cyclic-nucleotide phosphodiesterase (GMP) (periplasm), EC 3.1.4.16
   2',3'-Cyclic GMP + H2O -> Guanosine 3 phosphate + H+  (periplasm)
   Genes: EIOIGFPH_03240

8. 3'-nucleotidase (GMP) (periplasm), EC 3.1.3.6
   Guanosine 3 phosphate + H2O -> Guanosine + Phosphate  (periplasm)
   Genes: EIOIGFPH_03240

9. Adenylate kinase, EC 2.7.4.3
   AMP + ATP <-> 2 ADP  (cytosol)
   Genes: EIOIGFPH_03534

10. Adentylate kinase (GTP), EC 2.7.4.10, 2.7.4.4
   AMP + GTP <-> ADP + GDP  (cytosol)

11. Adenylate cyclase, EC 4.6.1.1
   ATP -> CAMP + Diphosphate  (cytosol)
   Genes: EIOIGFPH_01466 or EIOIGFPH_03185 or EIOIGFPH_03333

12. 3',5'-cyclic-nucleotide phosphodiesterase, EC 3.1.4.17, 3.1.4.53
   CAMP + H2O -> AMP + H+  (cytosol)
   Genes: EIOIGFPH_00404 or EIOIGFPH_02853 or EIOIGFPH_02896

13. ADPribose diphosphatase, EC 3.6.1.13
   ADPribose + H2O -> AMP + 2 H+ + Alpha-D-Ribose 5-phosphate  (cytosol)
   Genes: EIOIGFPH_00395 or EIOIGFPH_00398 or EIOIGFPH_00413 or EIOIGFPH_01247 or EIOIGFPH_01656 or EIOIGFPH_03395

14. Ap4A synthetase, EC 2.7.7
   2 ATP + H+ -> P1,P4-Bis(5'-adenosyl) tetraphosphate + Diphosphate  (cytosol)
   Genes: EIOIGFPH_01193

15. Ap4A hydrolase, EC 3.6.1.41
   P1,P4-Bis(5'-adenosyl) tetraphosphate + H2O -> 2 ADP + 2 H+  (cytosol)
   Genes: EIOIGFPH_00946 or EIOIGFPH_01475 or EIOIGFPH_04078

16. ATP amine hydrolysis (spontaneous), EC 3.5.4.17, 3.5.4.18
   ATP + H2O + H+ -> ITP + Ammonium  (cytosol)
   Genes: none (spontaneous)

17. Nucleoside-triphosphatase (ITP), EC 3.6.1.5
   H2O + ITP -> H+ + IDP + Phosphate  (cytosol)
   Genes: EIOIGFPH_01667 or EIOIGFPH_01944

18. Nucleoside triphosphate pyrophosphorylase (itp), EC 3.6.1.-, 3.6.1.8, 3.6.1.9
   H2O + ITP -> H+ + IMP + Diphosphate  (cytosol)
   Genes: EIOIGFPH_03911

19. 5'-nucleotidase (IMP), EC 3.1.3.5, 3.1.3.99
   H2O + IMP -> Inosine + Phosphate  (cytosol)
   Genes: EIOIGFPH_02645 or EIOIGFPH_02956 or EIOIGFPH_03736

20. Inosine hydrolase, EC 3.2.2.1, 3.2.2.2, 3.2.2.8
   H2O + Inosine -> Hypoxanthine + D-Ribose  (cytosol)
   Genes: EIOIGFPH_00951 or EIOIGFPH_02591

21. Hypoxanthine dehydrogenase, EC 1.17.1.4
   H2O + Hypoxanthine + NAD+ -> H+ + NADH + Xanthine  (cytosol)
   Genes: EIOIGFPH_02298 or EIOIGFPH_02299 or EIOIGFPH_02300 or EIOIGFPH_02301 or EIOIGFPH_02302 or EIOIGFPH_04012 or EIOIGFPH_04013 or (EIOIGFPH_04012 and EIOIGFPH_04014)

22. Purine-nucleoside phosphorylase (Xanthosine), EC 2.4.2.-, 2.4.2.1
   Phosphate + Xanthosine <-> Alpha-D-Ribose 1-phosphate + Xanthine  (cytosol)
   Genes: EIOIGFPH_00422 or EIOIGFPH_01935

23. Purine-nucleoside phosphorylase (Adenosine), EC 2.4.2.1
   Adenosine + Phosphate <-> Adenine + Alpha-D-Ribose 1-phosphate  (cytosol)
   Genes: EIOIGFPH_00422 or EIOIGFPH_00889 or EIOIGFPH_01935

24. Adenine deaminase, EC 3.5.4.2
   Adenine + H2O + H+ -> Hypoxanthine + Ammonium  (cytosol)
   Genes: EIOIGFPH_00955 or EIOIGFPH_02976 or EIOIGFPH_04461

25. Hypoxanthine phosphoribosyltransferase (Hypoxanthine), EC 2.4.2.8
   Hypoxanthine + 5-Phospho-alpha-D-ribose 1-diphosphate -> IMP + Diphosphate  (cytosol)
   Genes: EIOIGFPH_03900

26. Purine-nucleoside phosphorylase (Inosine), EC 2.4.2.1, 2.4.2.15
   Inosine + Phosphate <-> Hypoxanthine + Alpha-D-Ribose 1-phosphate  (cytosol)
   Genes: EIOIGFPH_00422 or EIOIGFPH_01935

27. Purine-nucleoside phosphorylase (Deoxyinosine), EC 2.4.2.1, 2.4.2.4
   Deoxyinosine + Phosphate <-> 2-Deoxy-D-ribose 1-phosphate + Hypoxanthine  (cytosol)
   Genes: EIOIGFPH_00422 or EIOIGFPH_01935

28. Deoxyuridine phosphorylase, EC 2.4.2.1, 2.4.2.2, 2.4.2.3, 2.4.2.4
   Deoxyuridine + Phosphate <-> 2-Deoxy-D-ribose 1-phosphate + Uracil  (cytosol)
   Genes: EIOIGFPH_00423

29. Purine-nucleoside phosphorylase (Deoxyadenosine), EC 2.4.2.1
   Deoxyadenosine + Phosphate <-> 2-Deoxy-D-ribose 1-phosphate + Adenine  (cytosol)
   Genes: EIOIGFPH_00422 or EIOIGFPH_01935

30. Purine-nucleoside phosphorylase (Deoxyguanosine), EC 2.4.2.1, 2.4.2.4
   Deoxyguanosine + Phosphate <-> 2-Deoxy-D-ribose 1-phosphate + Guanine  (cytosol)
   Genes: EIOIGFPH_00422 or EIOIGFPH_01935

31. Thymidine phosphorylase, EC 2.4.2.2, 2.4.2.4
   Phosphate + Thymidine <-> 2-Deoxy-D-ribose 1-phosphate + Thymine  (cytosol)
   Genes: EIOIGFPH_00423

32. Guanine deaminase, EC 3.5.4.3
   Guanine + H2O + H+ -> Ammonium + Xanthine  (cytosol)
   Genes: EIOIGFPH_01075

33. Xanthine dehydrogenase, EC 1.17.1.4
   H2O + NAD+ + Xanthine -> H+ + NADH + Urate  (cytosol)
   Genes: EIOIGFPH_02298 or EIOIGFPH_02299 or EIOIGFPH_02300 or EIOIGFPH_02301 or EIOIGFPH_02302 or EIOIGFPH_04013 or (EIOIGFPH_04012 and EIOIGFPH_04014)

34. Xanthine phosphoribosyltransferase, EC 2.4.2.22, 2.4.2.8
   5-Phospho-alpha-D-ribose 1-diphosphate + Xanthine -> Diphosphate + Xanthosine 5'-phosphate  (cytosol)
   Genes: EIOIGFPH_03857

35. 5'-nucleotidase (XMP), EC 3.1.3.5
   H2O + Xanthosine 5'-phosphate -> Phosphate + Xanthosine  (cytosol)
   Genes: EIOIGFPH_02956 or EIOIGFPH_03240 or EIOIGFPH_03667 or EIOIGFPH_03736

36. Xanthosine hydrolase, EC 3.2.2.1
   H2O + Xanthosine -> D-Ribose + Xanthine  (cytosol)
   Genes: EIOIGFPH_00951 or EIOIGFPH_02591

37. Guanine phosphoribosyltransferase, EC 2.4.2.22, 2.4.2.7, 2.4.2.8
   Guanine + 5-Phospho-alpha-D-ribose 1-diphosphate -> GMP + Diphosphate  (cytosol)
   Genes: EIOIGFPH_03900

38. Guanylate kinase (GMP:ATP), EC 2.7.4.8
   ATP + GMP <-> ADP + GDP  (cytosol)
   Genes: EIOIGFPH_00835

39. 5'-nucleotidase (GMP), EC 3.1.3.5
   GMP + H2O -> Guanosine + Phosphate  (cytosol)
   Genes: EIOIGFPH_00201 or EIOIGFPH_02645 or EIOIGFPH_02956 or EIOIGFPH_03240 or EIOIGFPH_03667 or EIOIGFPH_03736

40. Guanosine kinase, EC 2.7.1.73
   ATP + Guanosine -> ADP + GMP + H+  (cytosol)

41. Purine-nucleoside phosphorylase (Guanosine), EC 2.4.2.1, 2.4.2.15
   Guanosine + Phosphate <-> Guanine + Alpha-D-Ribose 1-phosphate  (cytosol)
   Genes: EIOIGFPH_00422 or EIOIGFPH_01935

42. Pyrimidine-nucleoside phosphorylase (uracil), EC 2.4.2.2, 2.4.2.3
   Phosphate + Uridine <-> Alpha-D-Ribose 1-phosphate + Uracil  (cytosol)
   Genes: EIOIGFPH_00423

43. Uracil phosphoribosyltransferase, EC 2.4.2.9
   5-Phospho-alpha-D-ribose 1-diphosphate + Uracil -> Diphosphate + UMP  (cytosol)
   Genes: EIOIGFPH_00850 or EIOIGFPH_02802

44. 5'-nucleotidase (UMP), EC 3.1.3.5
   H2O + UMP -> Phosphate + Uridine  (cytosol)
   Genes: EIOIGFPH_00201 or EIOIGFPH_01166 or EIOIGFPH_02489 or EIOIGFPH_02956 or EIOIGFPH_03240 or EIOIGFPH_03667 or EIOIGFPH_03736

45. Uridine kinase  ATPUridine, EC 2.7.1.213, 2.7.1.48
   ATP + Uridine -> ADP + H+ + UMP  (cytosol)
   Genes: EIOIGFPH_00178

46. UMP kinase, EC 2.7.4.14, 2.7.4.22, 2.7.4.4
   ATP + UMP <-> ADP + UDP  (cytosol)
   Genes: EIOIGFPH_00469 or EIOIGFPH_00734

47. Uridine kinase (GTP:Uridine), EC 2.7.1.48
   GTP + Uridine -> GDP + H+ + UMP  (cytosol)
   Genes: EIOIGFPH_00178

48. Adenine phosphoribosyltransferase, EC 2.4.2.7, 2.4.2.8
   Adenine + 5-Phospho-alpha-D-ribose 1-diphosphate -> AMP + Diphosphate  (cytosol)
   Genes: EIOIGFPH_00140 or EIOIGFPH_03924

49. Cytosine deaminase, EC 3.5.4.1
   Cytosine + H2O + H+ -> Ammonium + Uracil  (cytosol)
   Genes: EIOIGFPH_01075

50. Cytidylate kinase (CMP), EC 2.7.4.14, 2.7.4.25
   ATP + CMP <-> ADP + CDP  (cytosol)
   Genes: EIOIGFPH_00469

51. CDP phosphohydrolase, EC 3.6.1.5, 3.6.1.6
   CDP + H2O -> CMP + H+ + Phosphate  (cytosol)
   Genes: EIOIGFPH_03445

52. Nucleoside-diphosphate kinase (ATP:CDP), EC 2.7.4.6
   ATP + CDP <-> ADP + CTP  (cytosol)
   Genes: EIOIGFPH_00483

53. Nucleoside-triphosphatase (CTP), EC 3.6.1.15, 3.6.1.5
   CTP + H2O -> CDP + H+ + Phosphate  (cytosol)
   Genes: EIOIGFPH_01944 or EIOIGFPH_03966

54. Pyruvate kinase(4), EC 2.7.1.40
   CDP + H+ + Phosphoenolpyruvate -> CTP + Pyruvate  (cytosol)

55. Nucleoside triphosphate pyrophosphorylase (ctp), EC 3.6.1.65, 3.6.1.8, 3.6.1.9
   CTP + H2O -> CMP + H+ + Diphosphate  (cytosol)
   Genes: EIOIGFPH_01247 or EIOIGFPH_02055 or EIOIGFPH_03911 or EIOIGFPH_04670

56. Ribonucleoside triphosphate reductase  CTP, EC 1.17.4.2
   CTP + Reduced thioredoxin -> DCTP + H2O + Oxidized thioredoxin  (cytosol)
   Genes: EIOIGFPH_03236 or EIOIGFPH_04057

57. Nucleoside-diphosphate kinase (ATP:dCDP), EC 2.7.4.6
   ATP + DCDP <-> ADP + DCTP  (cytosol)
   Genes: EIOIGFPH_00483

58. Nucleoside triphosphate pyrophosphorylase (dctp), EC 3.6.1.12, 3.6.1.65, 3.6.1.9
   DCTP + H2O -> DCMP + H+ + Diphosphate  (cytosol)
   Genes: EIOIGFPH_01247 or EIOIGFPH_02055 or EIOIGFPH_03911 or EIOIGFPH_04670

59. Cytidylate kinase (dCMP), EC 2.7.4.13, 2.7.4.14, 2.7.4.25
   ATP + DCMP <-> ADP + DCDP  (cytosol)
   Genes: EIOIGFPH_00469

60. 5'-nucleotidase (dCMP), EC 3.1.3.5, 3.1.3.89
   DCMP + H2O -> Deoxycytidine + Phosphate  (cytosol)
   Genes: EIOIGFPH_02956 or EIOIGFPH_03240 or EIOIGFPH_03667 or EIOIGFPH_03736

61. Deoxycytidine deaminase, EC 3.5.4.5
   Deoxycytidine + H2O + H+ -> Deoxyuridine + Ammonium  (cytosol)
   Genes: EIOIGFPH_00243

62. Deoxyuridine kinase (ATP:Deoxyuridine), EC 2.7.1.145, 2.7.1.21
   ATP + Deoxyuridine -> ADP + DUMP + H+  (cytosol)
   Genes: EIOIGFPH_02824

63. 5'-nucleotidase (dUMP), EC 3.1.3.5, 3.1.3.89
   DUMP + H2O -> Deoxyuridine + Phosphate  (cytosol)
   Genes: EIOIGFPH_01166 or EIOIGFPH_02489 or EIOIGFPH_03240 or EIOIGFPH_03736

64. Thymidylate synthase, EC 2.1.1.45
   DUMP + 5,10-Methylenetetrahydrofolate -> 7,8-Dihydrofolate + DTMP  (cytosol)
   Genes: EIOIGFPH_01953

65. DTMP kinase, EC 2.7.4.12, 2.7.4.13, 2.7.4.9
   ATP + DTMP <-> ADP + DTDP  (cytosol)
   Genes: EIOIGFPH_03944

66. Nucleoside-diphosphate kinase (ATP:dTDP), EC 2.7.4.6
   ATP + DTDP <-> ADP + DTTP  (cytosol)
   Genes: EIOIGFPH_00483

67. Nucleoside triphosphate pyrophosphorylase (dttp), EC 3.6.1.19, 3.6.1.9
   DTTP + H2O -> DTMP + H+ + Diphosphate  (cytosol)
   Genes: EIOIGFPH_00103 or EIOIGFPH_03911 or EIOIGFPH_04670

68. 5'-nucleotidase (dTMP), EC 3.1.3.35, 3.1.3.5, 3.1.3.89
   DTMP + H2O -> Phosphate + Thymidine  (cytosol)
   Genes: EIOIGFPH_01166 or EIOIGFPH_02489 or EIOIGFPH_02956 or EIOIGFPH_03240 or EIOIGFPH_03667 or EIOIGFPH_03736

69. Thymidine kinase (ATP:thymidine), EC 2.7.1.145, 2.7.1.21
   ATP + Thymidine -> ADP + DTMP + H+  (cytosol)
   Genes: EIOIGFPH_02824

70. Uridylate kinase (dUMP), EC 2.7.4.13, 2.7.4.4, 2.7.4.9
   ATP + DUMP <-> ADP + DUDP  (cytosol)
   Genes: EIOIGFPH_00734

71. Nucleoside-diphosphate kinase (ATP:dUDP), EC 2.7.4.6
   ATP + DUDP <-> ADP + DUTP  (cytosol)
   Genes: EIOIGFPH_00483

72. DUTP diphosphatase, EC 3.6.1.-, 3.6.1.23, 3.6.1.9
   DUTP + H2O -> DUMP + H+ + Diphosphate  (cytosol)
   Genes: EIOIGFPH_04670

73. Ribonucleoside-triphosphate reductase (CTP) (flavodoxin)
   CTP + Flavodoxin (reduced) - obsolete -> DCTP + Flavodoxin (oxidized) - obsolete + H2O  (cytosol)
   Genes: EIOIGFPH_04057

74. Ribonucleoside-diphosphate reductase (CDP), EC 1.17.4.1
   CDP + Reduced thioredoxin -> DCDP + H2O + Oxidized thioredoxin  (cytosol)
   Genes: EIOIGFPH_00318 or EIOIGFPH_00320 or EIOIGFPH_01528 or EIOIGFPH_01668 or EIOIGFPH_03199 or EIOIGFPH_03236 or (EIOIGFPH_03199 and EIOIGFPH_03200)

75. Ribonucleoside-diphosphate reductase (CDP) (glutaredoxin)
   CDP + Glutaredoxin (reduced) -> DCDP + Glutaredoxin (oxidized) + H2O  (cytosol)
   Genes: EIOIGFPH_04412

76. Diguanylate cyclase
   2 GTP -> Cyclic diguanosine monophosphate + 2 Diphosphate  (cytosol)
   Genes: EIOIGFPH_00088 or EIOIGFPH_00911 or EIOIGFPH_00984 or EIOIGFPH_00987 or EIOIGFPH_01684 or EIOIGFPH_01748 or EIOIGFPH_02270 or EIOIGFPH_02272 or EIOIGFPH_04182 or EIOIGFPH_04538

77. GTP amine hydrolysis (spontaneous)
   GTP + H2O + H+ -> Ammonium + XTP  (cytosol)
   Genes: none (spontaneous)

78. Nucleoside triphosphate pyrophosphorylase (xtp), EC 3.6.1.-, 3.6.1.66
   H2O + XTP -> H+ + Diphosphate + Xanthosine 5'-phosphate  (cytosol)
   Genes: EIOIGFPH_00052

79. Guanylate cyclase, EC 4.6.1.1, 4.6.1.2
   GTP -> 3',5'-Cyclic GMP + Diphosphate  (cytosol)
   Genes: EIOIGFPH_02590 or EIOIGFPH_03023 or EIOIGFPH_03185 or EIOIGFPH_04538

80. 3',5'-cyclic-nucleotide phosphodiesterase, EC 3.1.4.17, 3.1.4.35
   3',5'-Cyclic GMP + H2O -> GMP + H+  (cytosol)
   Genes: EIOIGFPH_00404 or EIOIGFPH_02853 or EIOIGFPH_02896 or EIOIGFPH_03023

81. Linear diguanylate phosphodiesterase
   5-Phosphoguanylyl(3->5)guanosine + H2O -> 2 GMP + H+  (cytosol)

82. Nucleoside diphosphatase  GDP, EC 3.6.1.42, 3.6.1.5, 3.6.1.6
   GDP + H2O -> GMP + H+ + Phosphate  (cytosol)
   Genes: EIOIGFPH_01632 or EIOIGFPH_03397 or EIOIGFPH_03445

83. Nucleoside diphosphatase  UDP, EC 3.1.3.2, 3.6.1.5, 3.6.1.6, 3.6.1.9
   H2O + UDP -> H+ + Phosphate + UMP  (cytosol)
   Genes: EIOIGFPH_03445

84. Nucleoside-diphosphate kinase (ATP:GDP), EC 2.7.4.6
   ATP + GDP <-> ADP + GTP  (cytosol)
   Genes: EIOIGFPH_00483

85. Nucleoside-diphosphate kinase (ATP:UDP), EC 2.7.4.6
   ATP + UDP <-> ADP + UTP  (cytosol)
   Genes: EIOIGFPH_00483

86. Nucleoside triphosphate pyrophosphorylase (utp), EC 3.6.1.8, 3.6.1.9
   H2O + UTP -> H+ + Diphosphate + UMP  (cytosol)
   Genes: EIOIGFPH_00103 or EIOIGFPH_03911 or EIOIGFPH_04670

87. Ribonucleoside triphosphate reductase  UTP, EC 1.17.4.2
   Reduced thioredoxin + UTP -> DUTP + H2O + Oxidized thioredoxin  (cytosol)
   Genes: EIOIGFPH_03236 or EIOIGFPH_04057

88. Ribonucleoside-triphosphate reductase (UTP) (flavodoxin)
   Flavodoxin (reduced) - obsolete + UTP -> DUTP + Flavodoxin (oxidized) - obsolete + H2O  (cytosol)
   Genes: EIOIGFPH_04057

89. Nicotinate-nucleotide adenylyltransferase, EC 2.7.7.1, 2.7.7.18
   ATP + H+ + Nicotinate D-ribonucleotide <-> Deamino-NAD+ + Diphosphate  (cytosol)
   Genes: EIOIGFPH_00205 or EIOIGFPH_00673

90. 5'-nucleotidase (CMP), EC 3.1.3.5, 3.1.3.91
   CMP + H2O -> Cytidine + Phosphate  (cytosol)
   Genes: EIOIGFPH_00201 or EIOIGFPH_02956 or EIOIGFPH_03240 or EIOIGFPH_03667 or EIOIGFPH_03736

91. Cytidine deaminase, EC 3.5.4.5
   Cytidine + H2O + H+ -> Ammonium + Uridine  (cytosol)
   Genes: EIOIGFPH_00243

92. ATP:cytidine 5'-phosphotransferase, EC 2.7.1.213, 2.7.1.48
   ATP + Cytidine -> ADP + CMP + H+  (cytosol)
   Genes: EIOIGFPH_00178

93. Cytidine kinase (GTP), EC 2.7.1.213, 2.7.1.48
   Cytidine + GTP -> CMP + GDP + H+  (cytosol)
   Genes: EIOIGFPH_00178

94. 5'-nucleotidase (AMP), EC 3.1.3.5
   AMP + H2O -> Adenosine + Phosphate  (cytosol)
   Genes: EIOIGFPH_00201 or EIOIGFPH_02645 or EIOIGFPH_02956 or EIOIGFPH_03240 or EIOIGFPH_03667 or EIOIGFPH_03736

95. Adenosine deaminase, EC 3.5.4.4
   Adenosine + H2O + H+ -> Inosine + Ammonium  (cytosol)
   Genes: EIOIGFPH_01075

96. Adenosine kinase, EC 2.7.1.20, 2.7.1.74
   Adenosine + ATP -> ADP + AMP + H+  (cytosol)
   Genes: EIOIGFPH_04709

97. Nucleoside-triphosphatase (GTP), EC 3.6.1.15, 3.6.1.5, 3.6.5.1, 3.6.5.2, 3.6.5.3, 3.6.5.4, 3.6.5.5, 3.6.5.6
   GTP + H2O -> GDP + H+ + Phosphate  (cytosol)
   Genes: EIOIGFPH_00576 or EIOIGFPH_00719 or EIOIGFPH_01932 or EIOIGFPH_01944 or EIOIGFPH_02504 or EIOIGFPH_03509 or EIOIGFPH_03966 or EIOIGFPH_04485 or (EIOIGFPH_03014 and EIOIGFPH_03509 and EIOIGFPH_03510)

98. Nucleoside triphosphate pyrophosphorylase (gtp), EC 3.6.1.-, 3.6.1.8, 3.6.1.9
   GTP + H2O -> GMP + H+ + Diphosphate  (cytosol)
   Genes: EIOIGFPH_00398 or EIOIGFPH_03199 or EIOIGFPH_03779 or EIOIGFPH_03911 or EIOIGFPH_04670

99. Nucleoside triphosphate pyrophosphorylase (atp), EC 3.6.1.8, 3.6.1.9
   ATP + H2O -> AMP + H+ + Diphosphate  (cytosol)
   Genes: EIOIGFPH_03911 or EIOIGFPH_04670

100. Pyruvate kinase(2), EC 2.7.1.40
   H+ + Phosphoenolpyruvate + UDP -> Pyruvate + UTP  (cytosol)

101. Ribonucleoside-diphosphate reductase (ADP), EC 1.17.4.1
   ADP + Reduced thioredoxin -> DADP + H2O + Oxidized thioredoxin  (cytosol)
   Genes: EIOIGFPH_00318 or EIOIGFPH_00320 or EIOIGFPH_01528 or EIOIGFPH_01668 or EIOIGFPH_03199 or EIOIGFPH_03236 or (EIOIGFPH_03199 and EIOIGFPH_03200)

102. Deoxyadenylate kinase, EC 2.7.4.11, 2.7.4.13, 2.7.4.3
   ATP + DAMP <-> ADP + DADP  (cytosol)
   Genes: EIOIGFPH_03534

103. Nucleoside-diphosphate kinase (ATP:dADP), EC 2.7.4.6
   ATP + DADP <-> ADP + DATP  (cytosol)
   Genes: EIOIGFPH_00483

104. DATP amine hydrolysis (spontaneous)
   DATP + H2O + H+ -> DITP(4-) + Ammonium  (cytosol)
   Genes: none (spontaneous)

105. Nucleoside-triphosphatase (dITP)
   DITP(4-) + H2O -> DIDP; 2'-deoxyinosine-5'-diphosphate(3-) + H+ + Phosphate  (cytosol)
   Genes: EIOIGFPH_00052 or EIOIGFPH_01667

106. Nucleoside triphosphate pyrophosphorylase (ditp), EC 3.6.1.-, 3.6.1.66
   DITP(4-) + H2O -> DIMP C10H12N4O7P + H+ + Diphosphate  (cytosol)
   Genes: EIOIGFPH_00052 or EIOIGFPH_03911

107. 5'-nucleotidase (dIMP)
   DIMP C10H12N4O7P + H2O -> Deoxyinosine + Phosphate  (cytosol)
   Genes: EIOIGFPH_02645 or EIOIGFPH_03736

108. Nucleoside triphosphate pyrophosphorylase (datp), EC 3.6.1.19, 3.6.1.9
   DATP + H2O -> DAMP + H+ + Diphosphate  (cytosol)
   Genes: EIOIGFPH_03911 or EIOIGFPH_03974 or EIOIGFPH_04670

109. 5'-nucleotidase (dAMP), EC 3.1.3.5, 3.1.3.89
   DAMP + H2O -> Deoxyadenosine + Phosphate  (cytosol)
   Genes: EIOIGFPH_02956 or EIOIGFPH_03240 or EIOIGFPH_03736

110. Deoxyadenosine deaminase, EC 3.5.4.4
   Deoxyadenosine + H2O + H+ -> Deoxyinosine + Ammonium  (cytosol)
   Genes: EIOIGFPH_01075

111. Ribonucleoside-diphosphate reductase (ADP) (glutaredoxin)
   ADP + Glutaredoxin (reduced) -> DADP + Glutaredoxin (oxidized) + H2O  (cytosol)
   Genes: EIOIGFPH_04412

112. Ribonucleoside-diphosphate reductase (GDP), EC 1.17.4.1
   GDP + Reduced thioredoxin -> DGDP + H2O + Oxidized thioredoxin  (cytosol)
   Genes: EIOIGFPH_00318 or EIOIGFPH_00320 or EIOIGFPH_01528 or EIOIGFPH_01668 or EIOIGFPH_03199 or EIOIGFPH_03236 or (EIOIGFPH_03199 and EIOIGFPH_03200)

113. Deoxyguanylate kinase (dGMP:ATP), EC 2.7.4.12, 2.7.4.13, 2.7.4.8
   ATP + DGMP <-> ADP + DGDP  (cytosol)
   Genes: EIOIGFPH_00835

114. Nucleoside-diphosphate kinase (ATP:dGDP), EC 2.7.4.6
   ATP + DGDP <-> ADP + DGTP  (cytosol)
   Genes: EIOIGFPH_00483

115. Nucleoside triphosphate pyrophosphorylase (dgtp), EC 3.6.1.-, 3.6.1.19, 3.6.1.9
   DGTP + H2O -> DGMP + H+ + Diphosphate  (cytosol)
   Genes: EIOIGFPH_00398 or EIOIGFPH_03779 or EIOIGFPH_03911 or EIOIGFPH_04670

116. 5'-nucleotidase (dGMP), EC 3.1.3.5, 3.1.3.89
   DGMP + H2O -> Deoxyguanosine + Phosphate  (cytosol)
   Genes: EIOIGFPH_02645 or EIOIGFPH_02956 or EIOIGFPH_03240 or EIOIGFPH_03667 or EIOIGFPH_03736

117. Ribonucleoside-diphosphate reductase (GDP) (glutaredoxin)
   GDP + Glutaredoxin (reduced) -> DGDP + Glutaredoxin (oxidized) + H2O  (cytosol)
   Genes: EIOIGFPH_04412

118. Ribonucleoside-diphosphate reductase (UDP), EC 1.17.4.1
   Reduced thioredoxin + UDP -> DUDP + H2O + Oxidized thioredoxin  (cytosol)
   Genes: EIOIGFPH_00318 or EIOIGFPH_00320 or EIOIGFPH_01528 or EIOIGFPH_01668 or EIOIGFPH_03236 or (EIOIGFPH_03199 and EIOIGFPH_03200)

119. Ribonucleoside-diphosphate reductase (UDP) (glutaredoxin)
   Glutaredoxin (reduced) + UDP -> DUDP + Glutaredoxin (oxidized) + H2O  (cytosol)
   Genes: EIOIGFPH_04412

120. Ribonucleoside triphosphate reductase  ATP, EC 1.17.4.2
   ATP + Reduced thioredoxin -> DATP + H2O + Oxidized thioredoxin  (cytosol)
   Genes: EIOIGFPH_03236 or EIOIGFPH_04057

121. Ribonucleoside-triphosphate reductase (ATP) (flavodoxin)
   ATP + Flavodoxin (reduced) - obsolete -> DATP + Flavodoxin (oxidized) - obsolete + H2O  (cytosol)
   Genes: EIOIGFPH_04057

122. Ribonucleoside triphosphate reductase  GTP, EC 1.17.4.2
   GTP + Reduced thioredoxin -> DGTP + H2O + Oxidized thioredoxin  (cytosol)
   Genes: EIOIGFPH_03236 or EIOIGFPH_04057

123. Ribonucleoside-triphosphate reductase (GTP) (flavodoxin)
   Flavodoxin (reduced) - obsolete + GTP -> DGTP + Flavodoxin (oxidized) - obsolete + H2O  (cytosol)
   Genes: EIOIGFPH_04057

Genes: EIOIGFPH_03240, EIOIGFPH_03736, EIOIGFPH_01075, EIOIGFPH_00955, EIOIGFPH_02976, EIOIGFPH_04461, EIOIGFPH_03534, EIOIGFPH_01466, EIOIGFPH_03185, EIOIGFPH_03333, EIOIGFPH_04709, EIOIGFPH_00395, EIOIGFPH_00398, EIOIGFPH_00413, EIOIGFPH_01247, EIOIGFPH_01656, EIOIGFPH_03395, EIOIGFPH_00140, EIOIGFPH_03924, EIOIGFPH_00946, EIOIGFPH_01475, EIOIGFPH_04078, EIOIGFPH_01193, EIOIGFPH_03445, EIOIGFPH_00243, EIOIGFPH_00178, EIOIGFPH_00469, EIOIGFPH_00835, EIOIGFPH_00088, EIOIGFPH_00911, EIOIGFPH_00984, EIOIGFPH_00987, EIOIGFPH_01684, EIOIGFPH_01748, EIOIGFPH_02270, EIOIGFPH_02272, EIOIGFPH_04182, EIOIGFPH_04538, EIOIGFPH_03944, EIOIGFPH_02824, EIOIGFPH_00423, EIOIGFPH_04670, EIOIGFPH_02590, EIOIGFPH_03023, EIOIGFPH_03900, EIOIGFPH_02298, EIOIGFPH_02299, EIOIGFPH_02300, EIOIGFPH_02301, EIOIGFPH_02302, EIOIGFPH_04012, EIOIGFPH_04013, EIOIGFPH_04014, EIOIGFPH_00951, EIOIGFPH_02591, EIOIGFPH_01632, EIOIGFPH_03397, EIOIGFPH_00483, EIOIGFPH_00205, EIOIGFPH_00673, EIOIGFPH_01166, EIOIGFPH_02489, EIOIGFPH_02956, EIOIGFPH_03667, EIOIGFPH_02645, EIOIGFPH_00201, EIOIGFPH_01667, EIOIGFPH_01944, EIOIGFPH_00052, EIOIGFPH_00576, EIOIGFPH_00719, EIOIGFPH_01932, EIOIGFPH_02504, EIOIGFPH_03509, EIOIGFPH_03966, EIOIGFPH_04485, EIOIGFPH_03014, EIOIGFPH_03510, EIOIGFPH_03779, EIOIGFPH_03911, EIOIGFPH_03199, EIOIGFPH_02055, EIOIGFPH_03974, EIOIGFPH_00103, EIOIGFPH_00404, EIOIGFPH_02853, EIOIGFPH_02896, EIOIGFPH_00422, EIOIGFPH_00889, EIOIGFPH_01935, EIOIGFPH_00318, EIOIGFPH_00320, EIOIGFPH_01528, EIOIGFPH_01668, EIOIGFPH_03236, EIOIGFPH_03200, EIOIGFPH_04412, EIOIGFPH_04057, EIOIGFPH_01953, EIOIGFPH_00734, EIOIGFPH_00850, EIOIGFPH_02802, EIOIGFPH_03857

Subsystem: Nucleotide Salvage Pathway